iCN718 strain model 1096997.4: Nicotinate and nicotinamide metabolism
Organism: Acinetobacter baumannii strain 1096997.4
18 reactions and 16 genes.

- L-Aspartate + Fumarate => H+ + Iminoaspartate + Succinate in the cytosol. L-aspartate oxidase (EC 1.5.99), encoded by ABAYE0935.
- Dihydroxyacetone phosphate + Iminoaspartate => 2 H2O + Phosphate + Quinolinate in the cytosol. Quinolinate synthase (EC 2.5.1.72), encoded by ABAYE3104.
- 2 H+ + 5-Phospho-alpha-D-ribose 1-diphosphate + Quinolinate => CO2 + Nicotinate D-ribonucleotide + Diphosphate in the cytosol. Nicotinate-nucleotide diphosphorylase (carboxylating) (EC 2.4.2.19), encoded by ABAYE3823.
- H2O + Nicotinate D-ribonucleotide => Nicotinate D-ribonucleoside + Phosphate in the cytosol. 5'-nucleotidase (EC 3.1.3.-, 3.1.3.5), encoded by ABAYE1047 or ABAYE1886.
- Nicotinate D-ribonucleotide + Diphosphate => H+ + Nicotinate + 5-Phospho-alpha-D-ribose 1-diphosphate in the cytosol. NAPRTase (rev) (EC 2.4.2.11), encoded by ABAYE0102.
- ATP C10H12N5O13P3 + H+ + Nicotinate D-ribonucleotide => Deamino-NAD+ + Diphosphate in the cytosol. Nicotinate-nucleotide adenylyltransferase (EC 2.7.7.1, 2.7.7.18), encoded by ABAYE0916 or ABAYE0916.
- ATP C10H12N5O13P3 + Deamino-NAD+ + L-Glutamine + H2O => AMP C10H12N5O7P + L-Glutamate + H+ + NAD+ + Diphosphate in the cytosol. Nicotinate-mononucleotide adenylyltransferase (EC 6.3.5.1), encoded by ABAYE2955.
- Deamino-NAD+ + H2O <=> AMP C10H12N5O7P + 2 H+ + Nicotinate D-ribonucleotide in the cytosol. Deamino-NAD+ nucleotidohydrolase (EC 3.6.1.22, 3.6.1.9), encoded by ABAYE2666.
- L-Aspartate + NAD+ <=> 2 H+ + Iminoaspartate + NADH in the cytosol. L-aspartate oxidase (EC 1.4.1.21), encoded by ABAYE2838.
- L-Aspartate + NADP+ <=> 2 H+ + Iminoaspartate + NADPH in the cytosol. L-aspartate oxidase (EC 1.4.1.21), encoded by ABAYE2838.
- L-Aspartate + O2 => Hydrogen peroxide + H+ + Iminoaspartate in the cytosol. L-aspartate oxidase (EC 1.4.3.16), encoded by ABAYE0935.
- H2O + Nicotinamide => Nicotinate + Ammonium in the cytosol. Nicotinamidase (EC 3.5.1.19), encoded by ABAYE0059.
- ATP C10H12N5O13P3 + NAD+ => ADP C10H12N5O10P2 + H+ + NADP+ in the cytosol. NAD kinase (EC 2.7.1.23), encoded by ABAYE1199.
- 2 H+ [extracellular space] + NADH [cytosol] + NADP+ [cytosol] => 2 H+ [cytosol] + NAD+ [cytosol] + NADPH [cytosol]. NAD(P) transhydrogenase (EC 1.6.1.1), encoded by ABAYE1147.
- H2O + NAD+ => AMP C10H12N5O7P + 2 H+ + NMN C11H14N2O8P in the cytosol. NAD diphosphatase (EC 3.6.1.22, 3.6.1.9), encoded by ABAYE2666.
- H2O + NMN C11H14N2O8P => Phosphate + N Ribosylnicotinamide C11H15N2O5 in the cytosol. Nicotinamide ribonucleotide phosphohydrolase (EC 3.1.3.-, 3.1.3.5), encoded by ABAYE1047 or ABAYE1886.
- ATP C10H12N5O13P3 + H+ + NMN C11H14N2O8P => NAD+ + Diphosphate in the cytosol. Nicotinamide-nucleotide adenylyltransferase (EC 2.7.7.1, 2.7.7.18), encoded by ABAYE0916 or ABAYE0916.
- NADH + NADP+ => H+ + NAD+ + NADPH in the cytosol. THD1, encoded by ABAYE3191 and ABAYE3192 and ABAYE3193. Closed in the default model.

Genes: ABAYE0935, ABAYE3104, ABAYE3823, ABAYE1047, ABAYE1886, ABAYE0102, ABAYE0916, ABAYE2955, ABAYE0059, ABAYE1199, ABAYE1147, ABAYE2838, ABAYE2666, ABAYE3191, ABAYE3192, ABAYE3193